# Biosynthesis of amino acids - Methanomethylophilus alvi
KEGG pathway max01230
Organism: Methanomethylophilus alvi (Prokaryotes > Archaea > Thermoplasmatota > Methanomethylophilus)
Genes are placed on KEGG's reference pathway by orthology. The organism may not use every step.
Class: Pathway map

## Valine/isoleucine biosynthesis, pyruvate => valine / 2-oxobutanoate => isoleucine (module M00019, complete in this genome)
Step 1: Pyruvate => (S)-2-Acetolactate. (S)-2-Acetolactate + CO2 <=> 2 Pyruvate (R00226, EC 2.2.1.6). Catalysed by acetolactate synthase I/II/III large subunit: MMALV_15130, MMALV_15170; acetolactate synthase I/III small subunit: MMALV_00740.
Step 2: (S)-2-Acetolactate <=> 3-Hydroxy-3-methyl-2-oxobutanoic acid (R05071, EC 1.1.1.86). Catalysed by ketol-acid reductoisomerase: MMALV_15180.
Step 3: 3-Hydroxy-3-methyl-2-oxobutanoic acid => (R)-2,3-Dihydroxy-3-methylbutanoate. (R)-2,3-Dihydroxy-3-methylbutanoate + NADP+ <=> 3-Hydroxy-3-methyl-2-oxobutanoic acid + NADPH + H+ (R04440, EC 1.1.1.86). Catalysed by ketol-acid reductoisomerase: MMALV_15180.
Alternative to steps 2-3: (S)-2-Acetolactate => (R)-2,3-Dihydroxy-3-methylbutanoate. (R)-2,3-Dihydroxy-3-methylbutanoate + NADP+ <=> (S)-2-Acetolactate + NADPH + H+ (R04439, EC 1.1.1.86). Catalysed by ketol-acid reductoisomerase: MMALV_15180.
Step 4: (R)-2,3-Dihydroxy-3-methylbutanoate => 3-Methyl-2-oxobutanoic acid. (R)-2,3-Dihydroxy-3-methylbutanoate <=> 3-Methyl-2-oxobutanoic acid + H2O (R04441, EC 4.2.1.9). Catalysed by dihydroxy-acid dehydratase: MMALV_03290.
Step 5: 3-Methyl-2-oxobutanoic acid <=> L-Valine. L-Valine + 2-Oxoglutarate <=> 3-Methyl-2-oxobutanoic acid + L-Glutamate (R01214, EC 2.6.1.42). Catalysed by branched-chain amino acid aminotransferase: MMALV_00750.
Step 6: New starting compound: 2-Oxobutanoate => (S)-2-Aceto-2-hydroxybutanoate. Pyruvate + 2-Oxobutanoate <=> (S)-2-Aceto-2-hydroxybutanoate + CO2 (R08648, EC 2.2.1.6). Catalysed by acetolactate synthase I/II/III large subunit: MMALV_15130, MMALV_15170; acetolactate synthase I/III small subunit: MMALV_00740.
Step 7: (S)-2-Aceto-2-hydroxybutanoate <=> (R)-3-Hydroxy-3-methyl-2-oxopentanoate (R05069, EC 1.1.1.86). Catalysed by ketol-acid reductoisomerase: MMALV_15180.
Step 8: (R)-3-Hydroxy-3-methyl-2-oxopentanoate => (R)-2,3-Dihydroxy-3-methylpentanoate. (R)-2,3-Dihydroxy-3-methylpentanoate + NADP+ <=> (R)-3-Hydroxy-3-methyl-2-oxopentanoate + NADPH + H+ (R05068, EC 1.1.1.86). Catalysed by ketol-acid reductoisomerase: MMALV_15180.
Step 9: (R)-2,3-Dihydroxy-3-methylpentanoate => (S)-3-Methyl-2-oxopentanoic acid. (R)-2,3-Dihydroxy-3-methylpentanoate <=> (S)-3-Methyl-2-oxopentanoic acid + H2O (R05070, EC 4.2.1.9). Catalysed by dihydroxy-acid dehydratase: MMALV_03290.
Step 10: (S)-3-Methyl-2-oxopentanoic acid <=> L-Isoleucine. L-Isoleucine + 2-Oxoglutarate <=> (S)-3-Methyl-2-oxopentanoic acid + L-Glutamate (R02199, EC 2.6.1.42). Catalysed by branched-chain amino acid aminotransferase: MMALV_00750.

## Lysine biosynthesis, DAP aminotransferase pathway, aspartate => lysine (module M00527, complete in this genome)
Step 1: L-Aspartate => 4-Phospho-L-aspartate. ATP + L-Aspartate <=> ADP + 4-Phospho-L-aspartate (R00480, EC 2.7.2.4). Catalysed by aspartate kinase: MMALV_15030.
Step 2: 4-Phospho-L-aspartate => L-Aspartate 4-semialdehyde. L-Aspartate 4-semialdehyde + Orthophosphate + NADP+ <=> 4-Phospho-L-aspartate + NADPH + H+ (R02291, EC 1.2.1.11). Catalysed by aspartate-semialdehyde dehydrogenase: MMALV_04960.
Step 3: L-Aspartate 4-semialdehyde => (2S,4S)-4-Hydroxy-2,3,4,5-tetrahydrodipicolinate. L-Aspartate 4-semialdehyde + Pyruvate <=> (2S,4S)-4-Hydroxy-2,3,4,5-tetrahydrodipicolinate + H2O (R10147, EC 4.3.3.7). Catalysed by 4-hydroxy-tetrahydrodipicolinate synthase: MMALV_15000.
Step 4: (2S,4S)-4-Hydroxy-2,3,4,5-tetrahydrodipicolinate => 2,3,4,5-Tetrahydrodipicolinate. 2,3,4,5-Tetrahydrodipicolinate + NAD+ + H2O <=> (2S,4S)-4-Hydroxy-2,3,4,5-tetrahydrodipicolinate + NADH + H+ (R04198, EC 1.17.1.8). Catalysed by 4-hydroxy-tetrahydrodipicolinate reductase: MMALV_08600. Alternatively: 2,3,4,5-Tetrahydrodipicolinate + NADP+ + H2O <=> (2S,4S)-4-Hydroxy-2,3,4,5-tetrahydrodipicolinate + NADPH + H+ (R04199, EC 1.17.1.8). Catalysed by 4-hydroxy-tetrahydrodipicolinate reductase: MMALV_08600.
Step 5: 2,3,4,5-Tetrahydrodipicolinate => LL-2,6-Diaminoheptanedioate. LL-2,6-Diaminoheptanedioate + 2-Oxoglutarate <=> 2,3,4,5-Tetrahydrodipicolinate + L-Glutamate + H2O (R07613, EC 2.6.1.83). Catalysed by LL-diaminopimelate aminotransferase: MMALV_15060.
Step 6: LL-2,6-Diaminoheptanedioate <=> meso-2,6-Diaminoheptanedioate (R02735, EC 5.1.1.7). Catalysed by diaminopimelate epimerase: MMALV_15050.
Step 7: meso-2,6-Diaminoheptanedioate => L-Lysine. meso-2,6-Diaminoheptanedioate <=> L-Lysine + CO2 (R00451, EC 4.1.1.20). Catalysed by diaminopimelate decarboxylase: MMALV_15040.

## Tryptophan biosynthesis, chorismate => tryptophan (module M00023, complete in this genome)
Step 1: Chorismate => Anthranilate. Chorismate + Ammonia <=> Anthranilate + Pyruvate + H2O (R00985, EC 4.1.3.27). Catalysed by anthranilate synthase component I: MMALV_09320; anthranilate synthase component II: MMALV_09310. Alternatively: Chorismate + L-Glutamine <=> Anthranilate + Pyruvate + L-Glutamate (R00986, EC 4.1.3.27). Catalysed by anthranilate synthase component I: MMALV_09320; anthranilate synthase component II: MMALV_09310.
Step 2: Anthranilate => N-(5-Phospho-D-ribosyl)anthranilate. N-(5-Phospho-D-ribosyl)anthranilate + Diphosphate <=> Anthranilate + 5-Phospho-alpha-D-ribose 1-diphosphate (R01073, EC 2.4.2.18). Catalysed by anthranilate phosphoribosyltransferase: MMALV_09300.
Step 3: N-(5-Phospho-D-ribosyl)anthranilate <=> 1-(2-Carboxyphenylamino)-1-deoxy-D-ribulose 5-phosphate (R03509, EC 5.3.1.24). Catalysed by phosphoribosylanthranilate isomerase: MMALV_09280.
Step 4: 1-(2-Carboxyphenylamino)-1-deoxy-D-ribulose 5-phosphate => Indoleglycerol phosphate. 1-(2-Carboxyphenylamino)-1-deoxy-D-ribulose 5-phosphate <=> Indoleglycerol phosphate + CO2 + H2O (R03508, EC 4.1.1.48). Catalysed by indole-3-glycerol phosphate synthase: MMALV_09290.
Step 5: Indoleglycerol phosphate => L-Tryptophan. L-Serine + Indoleglycerol phosphate <=> L-Tryptophan + D-Glyceraldehyde 3-phosphate + H2O (R02722, EC 4.2.1.20). Catalysed by tryptophan synthase alpha chain: MMALV_09260; tryptophan synthase beta chain: MMALV_09270; tryptophan synthase beta chain: MMALV_00270.

## Threonine biosynthesis, aspartate => homoserine => threonine (module M00018, complete in this genome)
Step 1: L-Aspartate => 4-Phospho-L-aspartate. Reaction R00480 (MMALV_15030), as in step 1 of module M00527.
Step 2: 4-Phospho-L-aspartate => L-Aspartate 4-semialdehyde. Reaction R02291 (MMALV_04960), as in step 2 of module M00527.
Step 3: L-Aspartate 4-semialdehyde => L-Homoserine. L-Homoserine + NAD+ <=> L-Aspartate 4-semialdehyde + NADH + H+ (R01773, EC 1.1.1.3). Catalysed by homoserine dehydrogenase: MMALV_13300. Alternatively: L-Homoserine + NADP+ <=> L-Aspartate 4-semialdehyde + NADPH + H+ (R01775, EC 1.1.1.3). Catalysed by homoserine dehydrogenase: MMALV_13300.
Step 4: L-Homoserine => O-Phospho-L-homoserine. ATP + L-Homoserine <=> ADP + O-Phospho-L-homoserine (R01771, EC 2.7.1.39). Catalysed by homoserine kinase: MMALV_05660.
Step 5: O-Phospho-L-homoserine => L-Threonine. O-Phospho-L-homoserine + H2O <=> L-Threonine + Orthophosphate (R01466, EC 4.2.3.1). Catalysed by threonine synthase: MMALV_05670.

## Ornithine biosynthesis, glutamate => ornithine (module M00028, complete in this genome)
Step 1: L-Glutamate => N-Acetyl-L-glutamate. Acetyl-CoA + L-Glutamate <=> CoA + N-Acetyl-L-glutamate (R00259, EC 2.3.1.1). Catalysed by glutamate N-acetyltransferase / amino-acid N-acetyltransferase: MMALV_06150; N-acetylglutamate synthase: MMALV_04180.
Step 2: N-Acetyl-L-glutamate => N-Acetyl-L-glutamate 5-phosphate. ATP + N-Acetyl-L-glutamate <=> ADP + N-Acetyl-L-glutamate 5-phosphate (R02649, EC 2.7.2.8). Catalysed by acetylglutamate kinase: MMALV_06160.
Step 3: N-Acetyl-L-glutamate 5-phosphate => N-Acetyl-L-glutamate 5-semialdehyde. N-Acetyl-L-glutamate 5-semialdehyde + Orthophosphate + NADP+ <=> N-Acetyl-L-glutamate 5-phosphate + NADPH + H+ (R03443, EC 1.2.1.38). Catalysed by N-acetyl-gamma-glutamyl-phosphate reductase: MMALV_06140.
Step 4: N-Acetyl-L-glutamate 5-semialdehyde => N-Acetylornithine. N-Acetylornithine + 2-Oxoglutarate <=> N-Acetyl-L-glutamate 5-semialdehyde + L-Glutamate (R02283, EC 2.6.1.11). Catalysed by acetylornithine/N-succinyldiaminopimelate aminotransferase: MMALV_06170.
Step 5: N-Acetylornithine => L-Ornithine. N-Acetylornithine + L-Glutamate <=> L-Ornithine + N-Acetyl-L-glutamate (R02282, EC 2.3.1.35). Catalysed by glutamate N-acetyltransferase / amino-acid N-acetyltransferase: MMALV_06150.

## Pentose phosphate pathway, non-oxidative phase, fructose-6P => ribose-5P (module M00007, complete in this genome)
Step 1: D-Fructose 6-phosphate + D-Glyceraldehyde 3-phosphate <=> D-Erythrose 4-phosphate + D-Xylulose 5-phosphate (R01067, EC 2.2.1.1). Catalysed by transketolase: MMALV_01800, MMALV_01810.
Step 2: D-Erythrose 4-phosphate + D-Fructose 6-phosphate <=> Sedoheptulose 7-phosphate + D-Glyceraldehyde 3-phosphate. Sedoheptulose 7-phosphate + D-Glyceraldehyde 3-phosphate <=> D-Erythrose 4-phosphate + D-Fructose 6-phosphate (R08575, EC 2.2.1.2). Catalysed by transaldolase: MMALV_01820.
Step 3: Sedoheptulose 7-phosphate + D-Glyceraldehyde 3-phosphate <=> D-Ribose 5-phosphate + D-Xylulose 5-phosphate (R01641, EC 2.2.1.1). Catalysed by transketolase: MMALV_01800, MMALV_01810.
Step 4: D-Xylulose 5-phosphate <=> D-Ribulose 5-phosphate. D-Ribulose 5-phosphate <=> D-Xylulose 5-phosphate (R01529, EC 5.1.3.1). Catalysed by ribulose-phosphate 3-epimerase: MMALV_04660.
Step 5: D-Ribulose 5-phosphate <=> D-Ribose 5-phosphate. Reaction R01056. No gene is listed for this step.

## Proline biosynthesis, glutamate => proline (module M00015, complete in this genome)
Step 1: L-Glutamate => L-Glutamyl 5-phosphate. ATP + L-Glutamate <=> ADP + L-Glutamyl 5-phosphate (R00239, EC 2.7.2.11). Catalysed by glutamate 5-kinase: MMALV_15630.
Step 2: L-Glutamyl 5-phosphate => L-Glutamate 5-semialdehyde. L-Glutamate 5-semialdehyde + Orthophosphate + NADP+ <=> L-Glutamyl 5-phosphate + NADPH + H+ (R03313, EC 1.2.1.41). Catalysed by glutamate-5-semialdehyde dehydrogenase: MMALV_15640.
Step 3: L-Glutamate 5-semialdehyde => (S)-1-Pyrroline-5-carboxylate. L-Glutamate 5-semialdehyde <=> (S)-1-Pyrroline-5-carboxylate + H2O (R03314). Non-enzymatic.
Step 4: (S)-1-Pyrroline-5-carboxylate => L-Proline. L-Proline + NADP+ <=> (S)-1-Pyrroline-5-carboxylate + NADPH + H+ (R01251, EC 1.5.1.2). Catalysed by pyrroline-5-carboxylate reductase: MMALV_01950.

## Arginine biosynthesis, ornithine => arginine (module M00844, complete in this genome)
Step 1: Carbamoyl phosphate + L-Ornithine => L-Citrulline. Carbamoyl phosphate + L-Ornithine <=> Orthophosphate + L-Citrulline (R01398, EC 2.1.3.3). Catalysed by ornithine carbamoyltransferase: MMALV_03950.
Step 2: L-Citrulline + L-Aspartate => N-(L-Arginino)succinate. ATP + L-Citrulline + L-Aspartate <=> AMP + Diphosphate + N-(L-Arginino)succinate (R01954, EC 6.3.4.5). Catalysed by argininosuccinate synthase: MMALV_06120.
Step 3: N-(L-Arginino)succinate => L-Arginine + Fumarate. N-(L-Arginino)succinate <=> Fumarate + L-Arginine (R01086, EC 4.3.2.1). Catalysed by argininosuccinate lyase: MMALV_06110.

## Cysteine biosynthesis, serine => cysteine (module M00021, complete in this genome)
Step 1: L-Serine => O-Acetyl-L-serine. L-Serine + Acetyl-CoA <=> O-Acetyl-L-serine + CoA (R00586, EC 2.3.1.30). Catalysed by serine O-acetyltransferase: MMALV_10360.
Step 2: O-Acetyl-L-serine + Hydrogen sulfide => L-Cysteine. O-Acetyl-L-serine + Hydrogen sulfide <=> L-Cysteine + Acetate (R00897, EC 2.5.1.47). Catalysed by cysteine synthase: MMALV_06500, MMALV_09490.

## Pentose phosphate pathway, archaea, fructose-6P => ribose-5P (module M00580, complete in this genome)
Step 1: D-Fructose 6-phosphate <=> D-arabino-Hex-3-ulose 6-phosphate. D-arabino-Hex-3-ulose 6-phosphate <=> D-Fructose 6-phosphate (R05339, EC 5.3.1.27). Catalysed by 6-phospho-3-hexuloisomerase: MMALV_14810; 3-hexulose-6-phosphate synthase / 6-phospho-3-hexuloisomerase: MMALV_16840.
Step 2: D-arabino-Hex-3-ulose 6-phosphate <=> D-Ribulose 5-phosphate. D-Ribulose 5-phosphate + Formaldehyde <=> D-arabino-Hex-3-ulose 6-phosphate (R05338, EC 4.1.2.43). Catalysed by 3-hexulose-6-phosphate synthase / 6-phospho-3-hexuloisomerase: MMALV_16840.
Step 3: D-Ribulose 5-phosphate <=> D-Ribose 5-phosphate. Reaction R01056. No gene is listed for this step.

## Lysine biosynthesis, succinyl-DAP pathway, aspartate => lysine (module M00016, partly present)
Step 1: L-Aspartate => 4-Phospho-L-aspartate. Reaction R00480 (MMALV_15030), as in step 1 of module M00527.
Step 2: 4-Phospho-L-aspartate => L-Aspartate 4-semialdehyde. Reaction R02291 (MMALV_04960), as in step 2 of module M00527.
Step 3: L-Aspartate 4-semialdehyde => (2S,4S)-4-Hydroxy-2,3,4,5-tetrahydrodipicolinate. Reaction R10147 (MMALV_15000), as in step 3 of module M00527.
Step 4: (2S,4S)-4-Hydroxy-2,3,4,5-tetrahydrodipicolinate => 2,3,4,5-Tetrahydrodipicolinate. Reaction R04198 (MMALV_08600), as in step 4 of module M00527. Alternatively: Reaction R04199 (MMALV_08600), as in step 4 of module M00527.
Step 5: 2,3,4,5-Tetrahydrodipicolinate => N-Succinyl-2-L-amino-6-oxoheptanedioate. Reaction R04365. No gene is listed for this step.
Step 6: N-Succinyl-2-L-amino-6-oxoheptanedioate => N-Succinyl-LL-2,6-diaminoheptanedioate. N-Succinyl-LL-2,6-diaminoheptanedioate + 2-Oxoglutarate <=> N-Succinyl-2-L-amino-6-oxoheptanedioate + L-Glutamate (R04475, EC 2.6.1.17). Catalysed by acetylornithine/N-succinyldiaminopimelate aminotransferase: MMALV_06170.
Step 7: N-Succinyl-LL-2,6-diaminoheptanedioate => LL-2,6-Diaminoheptanedioate. N-Succinyl-LL-2,6-diaminoheptanedioate + H2O <=> Succinate + LL-2,6-Diaminoheptanedioate (R02734, EC 3.5.1.18). Catalysed by succinyl-diaminopimelate desuccinylase: MMALV_16930.
Step 8: LL-2,6-Diaminoheptanedioate => meso-2,6-Diaminoheptanedioate. Reaction R02735 (MMALV_15050), as in step 6 of module M00527.
Step 9: meso-2,6-Diaminoheptanedioate => L-Lysine. Reaction R00451 (MMALV_15040), as in step 7 of module M00527.

## Histidine biosynthesis, PRPP => histidine (module M00026, partly present)
Step 1: 5-Phospho-alpha-D-ribose 1-diphosphate => 1-(5-Phospho-D-ribosyl)-ATP. 1-(5-Phospho-D-ribosyl)-ATP + Diphosphate <=> ATP + 5-Phospho-alpha-D-ribose 1-diphosphate (R01071, EC 2.4.2.17). Catalysed by ATP phosphoribosyltransferase: MMALV_04970.
Step 2: 1-(5-Phospho-D-ribosyl)-ATP => Phosphoribosyl-AMP. 1-(5-Phospho-D-ribosyl)-ATP + H2O <=> Phosphoribosyl-AMP + Diphosphate (R04035, EC 3.6.1.31). Catalysed by phosphoribosyl-AMP cyclohydrolase / phosphoribosyl-ATP pyrophosphohydrolase: MMALV_04900.
Step 3: Phosphoribosyl-AMP => 5-(5-Phospho-D-ribosylaminoformimino)-1-(5-phosphoribosyl)-imidazole-4-carboxamide. Phosphoribosyl-AMP + H2O <=> 5-(5-Phospho-D-ribosylaminoformimino)-1-(5-phosphoribosyl)-imidazole-4-carboxamide (R04037, EC 3.5.4.19). Catalysed by phosphoribosyl-AMP cyclohydrolase / phosphoribosyl-ATP pyrophosphohydrolase: MMALV_04900.
Step 4: 5-(5-Phospho-D-ribosylaminoformimino)-1-(5-phosphoribosyl)-imidazole-4-carboxamide <=> N-(5'-Phospho-D-1'-ribulosylformimino)-5-amino-1-(5''-phospho-D-ribosyl)-4-imidazolecarboxamide (R04640, EC 5.3.1.16). Catalysed by phosphoribosylformimino-5-aminoimidazole carboxamide ribotide isomerase: MMALV_05000.
Step 5: N-(5'-Phospho-D-1'-ribulosylformimino)-5-amino-1-(5''-phospho-D-ribosyl)-4-imidazolecarboxamide => D-erythro-1-(Imidazol-4-yl)glycerol 3-phosphate. N-(5'-Phospho-D-1'-ribulosylformimino)-5-amino-1-(5''-phospho-D-ribosyl)-4-imidazolecarboxamide + L-Glutamine <=> D-erythro-1-(Imidazol-4-yl)glycerol 3-phosphate + 1-(5'-Phosphoribosyl)-5-amino-4-imidazolecarboxamide + L-Glutamate (R04558, EC 4.3.2.10). Catalysed by imidazole glycerol-phosphate synthase subunit HisF: MMALV_04910; imidazole glycerol-phosphate synthase subunit HisH: MMALV_04990.
Step 6: D-erythro-1-(Imidazol-4-yl)glycerol 3-phosphate => 3-(Imidazol-4-yl)-2-oxopropyl phosphate. D-erythro-1-(Imidazol-4-yl)glycerol 3-phosphate <=> 3-(Imidazol-4-yl)-2-oxopropyl phosphate + H2O (R03457, EC 4.2.1.19). Catalysed by imidazoleglycerol-phosphate dehydratase: MMALV_04920.
Step 7: 3-(Imidazol-4-yl)-2-oxopropyl phosphate => L-Histidinol phosphate. L-Histidinol phosphate + 2-Oxoglutarate <=> 3-(Imidazol-4-yl)-2-oxopropyl phosphate + L-Glutamate (R03243, EC 2.6.1.9). Catalysed by histidinol-phosphate aminotransferase: MMALV_00840, MMALV_04980.
Step 8: L-Histidinol phosphate => L-Histidinol. Reaction R03013. No gene is listed for this step.
Step 9: L-Histidinol => L-Histidinal. L-Histidinol + NAD+ <=> L-Histidinal + NADH + H+ (R03012, EC 1.1.1.23). Catalysed by histidinol dehydrogenase: MMALV_07480.
Step 10: L-Histidinal => L-Histidine. L-Histidinal + H2O + NAD+ <=> L-Histidine + NADH + H+ (R01163, EC 1.1.1.23). Catalysed by histidinol dehydrogenase: MMALV_07480.

## Methionine biosynthesis, aspartate => homoserine => methionine (module M00017, partly present)
Step 1: L-Aspartate => 4-Phospho-L-aspartate. Reaction R00480 (MMALV_15030), as in step 1 of module M00527.
Step 2: 4-Phospho-L-aspartate => L-Aspartate 4-semialdehyde. Reaction R02291 (MMALV_04960), as in step 2 of module M00527.
Step 3: L-Aspartate 4-semialdehyde => L-Homoserine. Reaction R01773 (MMALV_13300), as in step 3 of module M00018. Alternatively: Reaction R01775 (MMALV_13300), as in step 3 of module M00018.
Step 4: L-Homoserine => O-Succinyl-L-homoserine. Succinyl-CoA + L-Homoserine <=> CoA + O-Succinyl-L-homoserine (R01777, EC 2.3.1.46). Catalysed by homoserine O-succinyltransferase/O-acetyltransferase: MMALV_06490.
Step 5: O-Succinyl-L-homoserine => L-Cystathionine. Reaction R03260. No gene is listed for this step.
Step 6: From the product of step 3: L-Homoserine => O-Phospho-L-homoserine. Reaction R01771 (MMALV_05660), as in step 4 of module M00018.
Step 7: O-Phospho-L-homoserine => L-Cystathionine. Reaction R13363. No gene is listed for this step.
Step 8: L-Cystathionine => L-Homocysteine. L-Cystathionine + H2O <=> L-Homocysteine + Ammonia + Pyruvate (R01286, EC 4.4.1.13). Catalysed by cysteine-S-conjugate beta-lyase: MMALV_09480.
Step 9: L-Homocysteine => L-Methionine. Reaction R00946 or R04405. No gene is listed for this step.

## Glycolysis, core module involving three-carbon compounds (module M00002, partly present)
Step 1: Glycerone phosphate <=> D-Glyceraldehyde 3-phosphate. D-Glyceraldehyde 3-phosphate <=> Glycerone phosphate (R01015, EC 5.3.1.1). Catalysed by triosephosphate isomerase (TIM): MMALV_09930.
Step 2: D-Glyceraldehyde 3-phosphate <=> 3-Phospho-D-glyceroyl phosphate. D-Glyceraldehyde 3-phosphate + Orthophosphate + NAD+ <=> 3-Phospho-D-glyceroyl phosphate + NADH + H+ (R01061, EC 1.2.1.59). Catalysed by glyceraldehyde-3-phosphate dehydrogenase (NAD(P)+) (phosphorylating): MMALV_15110. Alternatively: D-Glyceraldehyde 3-phosphate + Orthophosphate + NADP+ <=> 3-Phospho-D-glyceroyl phosphate + NADPH + H+ (R01063, EC 1.2.1.59). Catalysed by glyceraldehyde-3-phosphate dehydrogenase (NAD(P)+) (phosphorylating): MMALV_15110.
Step 3: 3-Phospho-D-glyceroyl phosphate <=> 3-Phospho-D-glycerate. ATP + 3-Phospho-D-glycerate <=> ADP + 3-Phospho-D-glyceroyl phosphate (R01512, EC 2.7.2.3). Catalysed by phosphoglycerate kinase: MMALV_15100.
Step 4: 3-Phospho-D-glycerate <=> 2-Phospho-D-glycerate. 2-Phospho-D-glycerate <=> 3-Phospho-D-glycerate (R01518, EC 5.4.2.11, 5.4.2.12). Catalysed by 2,3-bisphosphoglycerate-dependent phosphoglycerate mutase: MMALV_09640; 2,3-bisphosphoglycerate-independent phosphoglycerate mutase: MMALV_04820.
Step 5: 2-Phospho-D-glycerate <=> Phosphoenolpyruvate. 2-Phospho-D-glycerate <=> Phosphoenolpyruvate + H2O (R00658, EC 4.2.1.11). Catalysed by enolase 1/2/3: MMALV_04790.
Step 6: Phosphoenolpyruvate => Pyruvate. Reaction R00200. No gene is listed for this step.

## Phenylalanine biosynthesis, chorismate => phenylpyruvate => phenylalanine (module M00024, partly present)
Step 1: Chorismate <=> Prephenate (R01715, EC 5.4.99.5). Catalysed by chorismate mutase: MMALV_04950; chorismate mutase / prephenate dehydrogenase: MMALV_03300.
Step 2: Prephenate => Phenylpyruvate. Prephenate <=> Phenylpyruvate + H2O + CO2 (R01373, EC 4.2.1.51). Catalysed by prephenate dehydratase: MMALV_05150.
Step 3: Phenylpyruvate => L-Phenylalanine. L-Phenylalanine + 2-Oxoglutarate <=> Phenylpyruvate + L-Glutamate (R00694, EC 2.6.1.1, 2.6.1.9). Catalysed by aspartate aminotransferase: MMALV_01630; histidinol-phosphate aminotransferase: MMALV_00840, MMALV_04980.

## Tyrosine biosynthesis, chorismate => HPP => tyrosine (module M00025, partly present)
Step 1: Chorismate => Prephenate. Reaction R01715 (MMALV_04950, MMALV_03300), as in step 1 of module M00024.
Step 2: Prephenate => 3-(4-Hydroxyphenyl)pyruvate. Prephenate + NAD+ <=> 3-(4-Hydroxyphenyl)pyruvate + CO2 + NADH + H+ (R01728, EC 1.3.1.12). Catalysed by prephenate dehydrogenase: MMALV_01200; chorismate mutase / prephenate dehydrogenase: MMALV_03300.
Step 3: 3-(4-Hydroxyphenyl)pyruvate => L-Tyrosine. L-Tyrosine + 2-Oxoglutarate <=> 3-(4-Hydroxyphenyl)pyruvate + L-Glutamate (R00734, EC 2.6.1.1, 2.6.1.9). Catalysed by aspartate aminotransferase: MMALV_01630; histidinol-phosphate aminotransferase: MMALV_00840, MMALV_04980.

## Isoleucine biosynthesis, pyruvate => 2-oxobutanoate (module M00535, partly present)
Step 1: Pyruvate => (R)-2-Methylmalate. Reaction R07399. No gene is listed for this step.
Step 2: (R)-2-Methylmalate => 2-Methylmaleate. (R)-2-Methylmalate <=> 2-Methylmaleate + H2O (R03896, EC 4.2.1.35). Catalysed by 3-isopropylmalate/(R)-2-methylmalate dehydratase large subunit: MMALV_05870; 3-isopropylmalate/(R)-2-methylmalate dehydratase small subunit: MMALV_05880.
Step 3: 2-Methylmaleate => D-erythro-3-Methylmalate. 2-Methylmaleate + H2O <=> D-erythro-3-Methylmalate (R03898, EC 4.2.1.35). Catalysed by 3-isopropylmalate/(R)-2-methylmalate dehydratase large subunit: MMALV_05870; 3-isopropylmalate/(R)-2-methylmalate dehydratase small subunit: MMALV_05880.
Step 4: D-erythro-3-Methylmalate => 2-Oxobutanoate. 2-Oxobutanoate + CO2 + NADH + H+ <=> D-erythro-3-Methylmalate + NAD+ (R00994, EC 1.1.1.85). Catalysed by 3-isopropylmalate dehydrogenase: MMALV_05890.

## Serine biosynthesis, glycerate-3P => serine (module M00020, partly present)
Step 1: 3-Phospho-D-glycerate <=> 3-Phosphonooxypyruvate. 3-Phospho-D-glycerate + NAD+ <=> 3-Phosphonooxypyruvate + NADH + H+ (R01513, EC 1.1.1.95). Catalysed by D-3-phosphoglycerate dehydrogenase / 2-oxoglutarate reductase: MMALV_01650.
Step 2: 3-Phosphonooxypyruvate <=> O-Phospho-L-serine. Reaction R04173. No gene is listed for this step.
Step 3: O-Phospho-L-serine => L-Serine. O-Phospho-L-serine + H2O <=> L-Serine + Orthophosphate (R00582, EC 3.1.3.3). Catalysed by phosphoserine phosphatase: MMALV_16250.

## Citrate cycle, first carbon oxidation, oxaloacetate => 2-oxoglutarate (module M00010, partly present)
Step 1: Oxaloacetate + Acetyl-CoA => Citrate. Reaction R00351. No gene is listed for this step.
Step 2: Citrate => Isocitrate. Citrate <=> cis-Aconitate + H2O (R01325, EC 4.2.1.3). Catalysed by aconitate hydratase A / 2-methylisocitrate dehydratase: MMALV_05560. Then: Isocitrate <=> cis-Aconitate + H2O (R01900, EC 4.2.1.3). Catalysed by aconitate hydratase A / 2-methylisocitrate dehydratase: MMALV_05560. Alternatively: Citrate <=> Isocitrate (R01324, EC 4.2.1.3). Catalysed by aconitate hydratase A / 2-methylisocitrate dehydratase: MMALV_05560.
Step 3: Isocitrate => 2-Oxoglutarate. Isocitrate + NAD+ <=> 2-Oxoglutarate + CO2 + NADH + H+ (R00709, EC 1.1.1.41). Catalysed by isocitrate dehydrogenase (NAD+): MMALV_04330, MMALV_05180.

## Further reactions
Shikimate => Shikimate 3-phosphate. ATP + Shikimate <=> ADP + Shikimate 3-phosphate (R02412, EC 2.7.1.71). Catalysed by shikimate kinase: MMALV_05130.
Shikimate 3-phosphate => 5-O-(1-Carboxyvinyl)-3-phosphoshikimate. Phosphoenolpyruvate + Shikimate 3-phosphate <=> Orthophosphate + 5-O-(1-Carboxyvinyl)-3-phosphoshikimate (R03460, EC 2.5.1.19). Catalysed by 3-phosphoshikimate 1-carboxyvinyltransferase: MMALV_05140.
5-O-(1-Carboxyvinyl)-3-phosphoshikimate => Chorismate. 5-O-(1-Carboxyvinyl)-3-phosphoshikimate <=> Chorismate + Orthophosphate (R01714, EC 4.2.3.5). Catalysed by chorismate synthase: MMALV_03310.
L-Methionine => S-Adenosyl-L-methionine. Orthophosphate + Diphosphate + S-Adenosyl-L-methionine <=> ATP + L-Methionine + H2O (R00177, EC 2.5.1.6). Catalysed by S-adenosylmethionine synthetase: MMALV_04710.
D-Fructose 1,6-bisphosphate <=> D-Glyceraldehyde 3-phosphate. D-Fructose 1,6-bisphosphate <=> Glycerone phosphate + D-Glyceraldehyde 3-phosphate (R01068, EC 4.1.2.13). Catalysed by fructose 1,6-bisphosphate aldolase/phosphatase: MMALV_09940; fructose-bisphosphate aldolase / 2-amino-3,7-dideoxy-D-threo-hept-6-ulosonate synthase: MMALV_05100.
L-Arogenate => L-Phenylalanine. L-Arogenate <=> L-Phenylalanine + H2O + CO2 (R00691, EC 4.2.1.51). Catalysed by prephenate dehydratase: MMALV_05150.
D-Ribose 5-phosphate => 5-Phospho-alpha-D-ribose 1-diphosphate. ATP + D-Ribose 5-phosphate <=> AMP + 5-Phospho-alpha-D-ribose 1-diphosphate (R01049, EC 2.7.6.1). Catalysed by ribose-phosphate pyrophosphokinase: MMALV_01410.
3-Methyl-2-oxobutanoic acid => alpha-Isopropylmalate. alpha-Isopropylmalate + CoA <=> Acetyl-CoA + 3-Methyl-2-oxobutanoic acid + H2O (R01213, EC 2.3.3.13). Catalysed by 2-isopropylmalate synthase: MMALV_05860, MMALV_13310.
alpha-Isopropylmalate => (2R,3S)-3-Isopropylmalate. (2R,3S)-3-Isopropylmalate <=> alpha-Isopropylmalate (R10170, EC 4.2.1.33). Catalysed by 3-isopropylmalate/(R)-2-methylmalate dehydratase large subunit: MMALV_05870; 3-isopropylmalate/(R)-2-methylmalate dehydratase small subunit: MMALV_05880.
(2R,3S)-3-Isopropylmalate => 4-Methyl-2-oxopentanoate. (2R,3S)-3-Isopropylmalate + NAD+ <=> 4-Methyl-2-oxopentanoate + CO2 + NADH + H+ (R10052, EC 1.1.1.85). Catalysed by 3-isopropylmalate dehydrogenase: MMALV_05890.
L-Aspartate <=> Oxaloacetate. L-Aspartate + 2-Oxoglutarate <=> Oxaloacetate + L-Glutamate (R00355, EC 2.6.1.1). Catalysed by aspartate aminotransferase: MMALV_01630.
L-Aspartate => L-Asparagine. ATP + L-Aspartate + L-Glutamine + H2O <=> AMP + Diphosphate + L-Asparagine + L-Glutamate (R00578, EC 6.3.5.4). Catalysed by asparagine synthase (glutamine-hydrolysing): MMALV_03160, MMALV_11530.
L-Glutamate => L-Glutamine. ATP + L-Glutamate + Ammonia <=> ADP + Orthophosphate + L-Glutamine (R00253, EC 6.3.1.2). Catalysed by glutamine synthetase: MMALV_16060.
L-Glutamine => L-Glutamate. 2 L-Glutamate + NADP+ <=> L-Glutamine + 2-Oxoglutarate + NADPH + H+ (R00114, EC 1.4.1.13). Catalysed by glutamate synthase (NADPH) large chain: MMALV_16050.
Glycine <=> L-Serine. 5,10-Methylenetetrahydrofolate + Glycine + H2O <=> Tetrahydrofolate + L-Serine (R00945, EC 2.1.2.1). Catalysed by glycine hydroxymethyltransferase: MMALV_10170.
2-Oxoglutarate <=> L-Glutamate. L-Alanine + 2-Oxoglutarate <=> Pyruvate + L-Glutamate (R00258, EC 2.6.1.2). Catalysed by alanine-synthesizing transaminase: MMALV_10320.
(S)-1-Pyrroline-5-carboxylate => L-Proline. L-Proline + NAD+ <=> (S)-1-Pyrroline-5-carboxylate + NADH + H+ (R01248, EC 1.5.1.2). Catalysed by pyrroline-5-carboxylate reductase: MMALV_01950.
O-Phospho-L-serine => L-Cysteine. O-Phospho-L-serine + Hydrogen sulfide <=> L-Cysteine + Orthophosphate (R07274, EC 2.5.1.47). Catalysed by cysteine synthase: MMALV_06500, MMALV_09490.
L-Histidinol => L-Histidine. L-Histidinol + 2 NAD+ + H2O <=> L-Histidine + 2 NADH + 2 H+ (R01158, EC 1.1.1.23). Catalysed by histidinol dehydrogenase: MMALV_07480.
L-Leucine <=> 4-Methyl-2-oxopentanoate. L-Leucine + 2-Oxoglutarate <=> 4-Methyl-2-oxopentanoate + L-Glutamate (R01090, EC 2.6.1.42). Catalysed by branched-chain amino acid aminotransferase: MMALV_00750.

## Modules complete in this genome
Lysine biosynthesis, DAP aminotransferase pathway, aspartate => lysine (M00527)
Valine/isoleucine biosynthesis, pyruvate => valine / 2-oxobutanoate => isoleucine (M00019)
Cysteine biosynthesis, serine => cysteine (M00021)
Tryptophan biosynthesis, chorismate => tryptophan (M00023)
Ornithine biosynthesis, glutamate => ornithine (M00028)
PRPP biosynthesis, ribose-5P => PRPP (M00005)
Pentose phosphate pathway, non-oxidative phase, fructose-6P => ribose-5P (M00007)
Proline biosynthesis, glutamate => proline (M00015)
Threonine biosynthesis, aspartate => homoserine => threonine (M00018)
Pentose phosphate pathway, archaea, fructose-6P => ribose-5P (M00580)
Leucine biosynthesis, 2-oxoisovalerate => 2-oxoisocaproate (M00432)
Arginine biosynthesis, ornithine => arginine (M00844)
